One subsystem of bin27.mdl (vicru93/Community-scale-metabolic-modelling-in-AD), a genome-scale metabolic model of an organism or community that the file does not name: 10 reactions and 22 genes.
The model file names no subsystems; reactions are grouped by the subsystem or pathway that their identifiers have in BiGG, VMH, KEGG or MetaCyc, so a group may be only a fragment of its pathway.

1. ATP:2-dehydro-3-deoxy-D-gluconate 6-phosphotransferase, EC 2.7.1.178, 2.7.1.45
   ATP + 2-keto-3-deoxygluconate -> ADP + H+ + 2-Keto-3-deoxy-6-phosphogluconate  (cytosol)
   Genes: bin27.fa_assembly.RAST.CDS.1702_mRNA and bin27.fa_assembly.RAST.CDS.1702 and bin27.fa_assembly.RAST.CDS.715 and bin27.fa_assembly.RAST.CDS.715_mRNA

2. 2-Deoxy-D-ribose 1-phosphate 1,5-phosphomutase, EC 5.4.2.7
   deoxyribose-1-phosphate <-> deoxyribose-5-phosphate  (cytosol)
   Genes: bin27.fa_assembly.RAST.CDS.473 and bin27.fa_assembly.RAST.CDS.473_mRNA

3. 2-deoxy-D-ribose-5-phosphate acetaldehyde-lyase (D-glyceraldehyde-3-phosphate-forming), EC 4.1.2.4
   deoxyribose-5-phosphate <-> Acetaldehyde + Glyceraldehyde3-phosphate  (cytosol)
   Genes: bin27.fa_assembly.RAST.CDS.167_mRNA and bin27.fa_assembly.RAST.CDS.167

4. sedoheptulose-7-phosphate:D-glyceraldehyde-3-phosphate glyceronetransferase, EC 2.2.1.2
   Glyceraldehyde3-phosphate + Sedoheptulose7-phosphate <-> D-fructose-6-phosphate + D-Erythrose4-phosphate  (cytosol)
   Genes: bin27.fa_assembly.RAST.CDS.931 and bin27.fa_assembly.RAST.CDS.931_mRNA

5. Sedoheptulose-7-phosphate:D-glyceraldehyde-3-phosphate glycolaldehyde transferase, EC 2.2.1.1
   Glyceraldehyde3-phosphate + Sedoheptulose7-phosphate <-> ribose-5-phosphate + D-Xylulose5-phosphate  (cytosol)
   Genes: bin27.fa_assembly.RAST.CDS.1488_mRNA and bin27.fa_assembly.RAST.CDS.1488

6. D-ribose-5-phosphate aldose-ketose-isomerase, EC 5.3.1.6
   ribose-5-phosphate <-> D-Ribulose5-phosphate  (cytosol)
   Genes: bin27.fa_assembly.RAST.CDS.1487_mRNA and bin27.fa_assembly.RAST.CDS.1487 and bin27.fa_assembly.RAST.CDS.543_mRNA and bin27.fa_assembly.RAST.CDS.543

7. ATP:D-ribose-5-phosphate diphosphotransferase, EC 2.7.6.1
   ATP + ribose-5-phosphate <-> AMP + H+ + PRPP  (cytosol)
   Genes: bin27.fa_assembly.RAST.CDS.1581_mRNA and bin27.fa_assembly.RAST.CDS.1581

8. D-Ribose 1,5-phosphomutase, EC 5.4.2.2, 5.4.2.7
   Ribose 1-phosphate <-> ribose-5-phosphate  (cytosol)
   Genes: bin27.fa_assembly.RAST.CDS.473 and bin27.fa_assembly.RAST.CDS.473_mRNA

9. 6-Phospho-D-gluconate:NADP+ 2-oxidoreductase (decarboxylating), EC 1.1.1.351, 1.1.1.44
   NADP + 6-Phospho-D-gluconate -> NADPH + CO2 + D-Ribulose5-phosphate  (cytosol)
   Genes: bin27.fa_assembly.RAST.CDS.1858_mRNA and bin27.fa_assembly.RAST.CDS.1858

10. D-Glucono-1,5-lactone lactonohydrolase, EC 3.1.1.17
   H2O + Gluconolactone -> H+ + GLCN  (cytosol)
   Genes: bin27.fa_assembly.RAST.CDS.1851_mRNA and bin27.fa_assembly.RAST.CDS.1851

Subsystem: Pentose phosphate pathway